A KEGG organism pathway
Organism: Escherichia coli ATCC 8739 (Prokaryotes > Bacteria > Enterobacteria > Escherichia)
Projected from a reference pathway through KEGG orthologs, so not all of it need apply to this organism.

Reaction sequence 1
1) Phosphoenolpyruvate + CO2 => Oxaloacetate. Orthophosphate + Oxaloacetate <=> H2O + Phosphoenolpyruvate + CO2 (R00345, EC 4.1.1.31). Catalysed by phosphoenolpyruvate carboxylase: EcolC_4060.
2) Oxaloacetate => (S)-Malate. (S)-Malate + NAD+ <=> Oxaloacetate + NADH + H+ (R00342, EC 1.1.1.37). Catalysed by malate dehydrogenase: EcolC_0470.

Reaction sequence 2 (genes listed for only part of it)
1) CO2 + D-Ribulose 1,5-bisphosphate => 3-Phospho-D-glycerate. Reaction R00024. No gene is listed for this step.
2) 3-Phospho-D-glycerate => 3-Phospho-D-glyceroyl phosphate. ATP + 3-Phospho-D-glycerate <=> ADP + 3-Phospho-D-glyceroyl phosphate (R01512, EC 2.7.2.3). Catalysed by phosphoglycerate kinase: EcolC_0784.
3) 3-Phospho-D-glyceroyl phosphate => D-Glyceraldehyde 3-phosphate. D-Glyceraldehyde 3-phosphate + Orthophosphate + NAD+ <=> 3-Phospho-D-glyceroyl phosphate + NADH + H+ (R01061, EC 1.2.1.12). Catalysed by glyceraldehyde 3-phosphate dehydrogenase (phosphorylating): EcolC_1853, EcolC_2242.
4) D-Glyceraldehyde 3-phosphate <=> Glycerone phosphate (R01015, EC 5.3.1.1). Catalysed by triosephosphate isomerase (TIM): EcolC_4099.
5) D-Glyceraldehyde 3-phosphate + Glycerone phosphate => D-Fructose 1,6-bisphosphate. D-Fructose 1,6-bisphosphate <=> Glycerone phosphate + D-Glyceraldehyde 3-phosphate (R01068, EC 4.1.2.13). Catalysed by fructose-bisphosphate aldolase, class II: EcolC_0785; fructose-bisphosphate aldolase, class I: EcolC_1550.
6) D-Fructose 1,6-bisphosphate => D-Fructose 6-phosphate. D-Fructose 1,6-bisphosphate + H2O <=> D-Fructose 6-phosphate + Orthophosphate (R00762, EC 3.1.3.11). Catalysed by fructose-1,6-bisphosphatase II: EcolC_0780, EcolC_4093; fructose-1,6-bisphosphatase I: EcolC_3779.
7) D-Fructose 6-phosphate + D-Glyceraldehyde 3-phosphate <=> D-Erythrose 4-phosphate + D-Xylulose 5-phosphate (R01067, EC 2.2.1.1). Catalysed by transketolase: EcolC_0776, EcolC_1212.
8) D-Erythrose 4-phosphate + Glycerone phosphate => Sedoheptulose 1,7-bisphosphate. Sedoheptulose 1,7-bisphosphate <=> Glycerone phosphate + D-Erythrose 4-phosphate (R01829, EC 4.1.2.13). Catalysed by fructose-bisphosphate aldolase, class II: EcolC_0785; fructose-bisphosphate aldolase, class I: EcolC_1550.
9) From the product of step 7: D-Erythrose 4-phosphate + D-Fructose 6-phosphate => Sedoheptulose 7-phosphate + D-Glyceraldehyde 3-phosphate. Sedoheptulose 7-phosphate + D-Glyceraldehyde 3-phosphate <=> D-Erythrose 4-phosphate + D-Fructose 6-phosphate (R08575, EC 2.2.1.2). Catalysed by transaldolase: EcolC_1213, EcolC_3647.
10) From the product of step 8: Sedoheptulose 1,7-bisphosphate => Sedoheptulose 7-phosphate. Reaction R01845. No gene is listed for this step.
11) Sedoheptulose 7-phosphate + D-Glyceraldehyde 3-phosphate <=> D-Ribose 5-phosphate + D-Xylulose 5-phosphate (R01641, EC 2.2.1.1). Catalysed by transketolase: EcolC_0776, EcolC_1212.
12) D-Ribose 5-phosphate <=> D-Ribulose 5-phosphate (R01056, EC 5.3.1.6). Catalysed by ribose 5-phosphate isomerase A: EcolC_0796; ribose 5-phosphate isomerase B: EcolC_1643, EcolC_3936.
13) From the product of step 11: D-Xylulose 5-phosphate => D-Ribulose 5-phosphate. D-Ribulose 5-phosphate <=> D-Xylulose 5-phosphate (R01529, EC 5.1.3.1). Catalysed by ribulose-phosphate 3-epimerase: EcolC_0327, EcolC_1648.
14) D-Ribulose 5-phosphate => D-Ribulose 1,5-bisphosphate. ATP + D-Ribulose 5-phosphate <=> ADP + D-Ribulose 1,5-bisphosphate (R01523, EC 2.7.1.19). Catalysed by phosphoribulokinase: EcolC_0357.

Further reactions
- Oxaloacetate => Phosphoenolpyruvate. ATP + Oxaloacetate <=> ADP + Phosphoenolpyruvate + CO2 (R00341, EC 4.1.1.49). Catalysed by phosphoenolpyruvate carboxykinase (ATP): EcolC_0310.
- (S)-Malate <=> Pyruvate + CO2. (S)-Malate + NADP+ <=> Pyruvate + CO2 + NADPH + H+ (R00216, EC 1.1.1.40). Catalysed by malate dehydrogenase (oxaloacetate-decarboxylating)(NADP+): EcolC_1214.

Name of this pathway: Carbon fixation in photosynthetic organisms - Escherichia coli ATCC 8739
KEGG pathway ecl00710
Class: Metabolism > Energy metabolism

Modules complete in this genome
- CAM (Crassulacean acid metabolism), dark (M00168)
